Glycine and Serine Metabolism in an organism or community that the file does not name
Subsystem of NP_bin_8_pep (JianfengLiu1/Biohydrogen_GEMs_iMeta), a genome-scale metabolic model of an organism or community that the file does not name. It holds 7 reactions and 9 genes.
The model file names no subsystems; reactions are grouped by the subsystem or pathway that their identifiers have in BiGG, VMH, KEGG or MetaCyc, so a group may be only a fragment of its pathway.

- ATP + (R)-Glycerate -> D-Glycerate 2-phosphate + ADP + H+ in the cytosol. Glycerate kinase (EC 2.7.1.165, 2.7.1.31), encoded by NP_bin_8_GM000515. Rhea 27377, 27378; KEGG R08572; MetaNetX MNXR100329.
- 3-Phospho-D-glycerate + NAD+ -> 3-Phosphohydroxypyruvate + H+ + NADH in the cytosol. Phosphoglycerate dehydrogenase (EC 1.1.1.95), encoded by NP_bin_8_GM000840 or NP_bin_8_GM001402. Rhea 12641, 12642; KEGG R01513; MetaNetX MNXR102527.
- 3-Phosphohydroxypyruvate + L-Glutamate -> 2-Oxoglutarate + O-Phospho-L-serine in the cytosol. Phosphoserine transaminase (EC 2.6.1.52), encoded by NP_bin_8_GM000839. Rhea 14329, 14330; KEGG R04173; MetaNetX MNXR103225.
- H2O + O-Phospho-L-serine -> Phosphate + L-Serine in the cytosol. Phosphoserine phosphatase (L-serine) (EC 3.1.3.3), no gene assigned. Rhea 21208, 21209; KEGG R00582; MetaNetX MNXR103260.
- L-Serine + 5,6,7,8-Tetrahydrofolate <-> Glycine + H2O + 5,10-Methylenetetrahydrofolate in the cytosol. Glycine hydroxymethyltransferase, reversible (EC 2.1.2.1), encoded by NP_bin_8_GM000532. Rhea 15481, 15482; KEGG R00945; MetaNetX MNXR100142.
- Acetyl-CoA + Glycine <-> L-2-Amino-3-oxobutanoate + CoA in the cytosol. Glycine C-acetyltransferase (EC 2.3.1.29, 2.3.1.37), encoded by NP_bin_8_GM000695 or NP_bin_8_GM001354. Rhea 20736, 20737; KEGG R00371; MetaNetX MNXR100313.
- L-Serine -> Ammonium + Pyruvate in the cytosol. L-serine deaminase (EC 4.3.1.15, 4.3.1.17, 4.3.1.19), encoded by NP_bin_8_GM000505 or NP_bin_8_GM000748. Rhea 19169, 19170; KEGG R00220, R00223; MetaNetX MNXR104339.

Genes: NP_bin_8_GM000532, NP_bin_8_GM000695, NP_bin_8_GM001354, NP_bin_8_GM000515, NP_bin_8_GM000840, NP_bin_8_GM001402, NP_bin_8_GM000839, NP_bin_8_GM000505, NP_bin_8_GM000748